Organism: Rattus norvegicus
Category: Metabolic

Summary
A triglyceride (TG, triacylglycerol, TAG, or triacylglyceride) is an ester derived from glycerol and three fatty acids. Triglycerides are the main constituents of body fat in humans and other animals, as well as vegetable fat. They are also present in the blood to enable the bidirectional transference of adipose fat and blood glucose from the liver, and are a major component of human skin oils (Wikipedia). De novo biosynthesis of triglycerides is also known as the phosphatidic acid pathway, and it is mainly associated with the liver and adipose tissue. All membrane-localized enzymes are coloured dark green in the image. First, dihydroxyacetone phosphate (or glycerone phosphate) from glycolysis is used by the cytosolic enzyme glycerol-3-phosphate dehydrogenase [NAD(+)] to synthesize sn-glycerol 3-phosphate. Second, the mitochondrial outer membrane enzyme glycerol-3-phosphate acyltransferase esterifies an acyl-group to the sn-1 position of sn-glycerol 3-phosphate to form 1-acyl-sn-glycerol 3-phosphate (lysophosphatidic acid or LPA). The next three steps are localized to the endoplasmic reticulum membrane. The enzyme 1-acyl-sn-glycerol-3-phosphate acyltransferase converts LPA into phosphatidic acid (1,2-diacyl-sn-glycerol 3-phosphate) by esterifying an acyl-group to the sn-2 position of the glycerol backbone. Next, magnesium-dependent phosphatidate phosphatase catalyzes the conversion of phosphatidic acid into diacylglycerol. Last, the enzyme diacylglycerol O-acyltransferase synthesizes triacylglycerol from diacylglycerol and a fatty acyl-CoA.

Reactions
1. NADH + Dihydroxyacetone phosphate + Hydrogen Ion => NAD + Glycerol 3-phosphate; enzyme: Glycerol-3-phosphate dehydrogenase [NAD(+)], cytoplasmic (Gpd1l)
2. Anteisoheneicosanoyl-CoA + Glycerol 3-phosphate => Coenzyme A + LPA(a-21:0/0:0); enzyme: Glycerol-3-phosphate acyltransferase 2, mitochondrial (Gpat2)
3. Transport: LPA(a-21:0/0:0) [Mitochondrial Outer Membrane] => LPA(a-21:0/0:0) [Endoplasmic Reticulum Membrane]
4. Anteisoheptadecanoyl-CoA + LPA(a-21:0/0:0) => Coenzyme A + PA(a-21:0/a-17:0); enzyme: 1-acylglycerol-3-phosphate O-acyltransferase 1
5. Water + PA(a-21:0/a-17:0) => DG(a-21:0/a-17:0/0:0) + Phosphate; enzyme: Lipin 2
6. DG(a-21:0/a-17:0/0:0) + Isooctadecanoyl-CoA => Coenzyme A + TG(a-21:0/a-17:0/i-18:0); enzyme: Diacylglycerol O-acyltransferase (Dgat1)

Linked pathways
Glycolysis via Dihydroxyacetone phosphate

Proteins
Glycerol-3-phosphate dehydrogenase [NAD(+)] (Gpd1l, D3ZAP9); Glycerol-3-phosphate acyltransferase 2, mitochondrial (Gpat2, D3ZI76); 1-acylglycerol-3-phosphate O-acyltransferase 1; Lipin 2; Diacylglycerol O-acyltransferase 1 (Dgat1, Q9ERM3)

Metabolites
Anteisoheneicosanoyl-CoA; Anteisoheptadecanoyl-CoA; Coenzyme A; DG(a-21:0/a-17:0/0:0); Dihydroxyacetone phosphate; Glycerol 3-phosphate; Hydrogen Ion; Isooctadecanoyl-CoA; LPA(a-21:0/0:0); NAD; NADH; PA(a-21:0/a-17:0); Phosphate; TG(a-21:0/a-17:0/i-18:0); Water

Pathway: De Novo Triacylglycerol Biosynthesis TG(a-21:0/a-17:0/i-18:0) (SMP0106838, PW107879)